AGORA2 Streptococcus cristatus LRIIBV4: Vitamin B6 metabolism
Organism: Streptococcus cristatus LRIIBV4
4 reactions and 3 genes.

reaction | equation | compartment | EC | gene rule | PMID
E4PD: Erythrose 4-phosphate dehydrogenase | D-Erythrose 4-phosphate + H2O + NAD+ <=> 4-Phospho-D-erythronate + 2 H+ + NADH | cytosol | 1.2.1.72 | ADF95_RS05950 | -
PLPS: Pyridoxine biosynthesis glutamine amidotransferase | Glyceraldehyde 3-phosphate + L-glutamine + D-ribulose 5-phosphate(2-) => L-glutamate + 3 H2O + H+ + phosphate + Pyridoxal 5-phosphate | cytosol | 2.4.2.- | - | -
OHPBAT: O-Phospho-4-hydroxy-L-threonine:2-oxoglutarate aminotransferase | L-glutamate + 2-Oxo-3-hydroxy-4-phosphobutanoate <=> 2-Oxoglutarate + O-Phospho-4-hydroxy-L-threonine | cytosol | 2.6.1.52 | ADF95_RS08785 | -
4HTHRS: 4-Hydroxy-L-threonine synthase | H2O + O-Phospho-4-hydroxy-L-threonine => 4-Hydroxy-L-threonine + phosphate | cytosol | 4.2.3.1 | ADF95_RS03525 | -